One subsystem of AGORA2 Bacillus cereus MC67, a genome-scale metabolic model of Bacillus cereus MC67, version 2.01: 3 reactions and 6 genes.

- (R)-5-Diphosphomevalonate + ATP -> ADP + CO2 + Isopentenyl diphosphate + phosphate in the cytosol. Diphosphomevalonate Decarboxylase, Cytosol, encoded by WP_002158975.1.
- Isopentenyl diphosphate <-> Dimethylallyl diphosphate in the cytosol. Isopentenyl-Diphosphate D-Isomerase (EC 5.3.3.2), encoded by II3_RS04045.
- Farnesyl diphosphate <-> alpha-Farnesene + Diphosphate in the cytosol. (2E,6E)-farnesyl-diphosphate diphosphate-lyase(alpha-farnesene-forming), encoded by WP_002161402.1 or II3_RS03960 or WP_002158590.1 or II3_RS23055.

Genes: WP_002158975.1, WP_002161402.1, II3_RS03960, WP_002158590.1, II3_RS23055, II3_RS04045

Subsystem: Squalene and cholesterol synthesis